Hyaluronan Metabolism in Mus musculus
Subsystem of RAW264_7 copy (mabouelkheirdepauw/testxml), a genome-scale metabolic model of Mus musculus. It holds 5 reactions and 6 genes.

1. Beta-glucuronidase, lysosomal
   H2O + hyaluronan => D-Glucuronate + hyaluronan degradation product 1  (lysosome)
   Genes: Gusb

2. Beta-N-acetylhexosaminidase, lysosomal
   H2O + hyaluronan degradation product 1 => N-Acetyl-D-glucosamine + hyaluronan biosynthesis; precursor 1  (lysosome)
   Genes: (Hexa and Hexb) or (Hexa) or (Hexb)

3. Beta-glucuronidase, lysosomal
   2 H2O + hyaluronan biosynthesis; precursor 1 => N-Acetyl-D-glucosamine + D-Glucuronate  (lysosome)
   Genes: Gusb

4. Hyaluronan synthase
   UDP-N-acetyl-D-glucosamine [cytoplasm] + UDP-D-glucuronate [cytoplasm] => 2 H+ [cytoplasm] + hyaluronan biosynthesis; precursor 1 [extracellular] + 2 UDP [cytoplasm]
   Genes: (Has3) or (Has1) or (Has3) or (Has2)

5. Hyaluronan synthase
   hyaluronan biosynthesis; precursor 1 [extracellular] + UDP-N-acetyl-D-glucosamine [cytoplasm] + UDP-D-glucuronate [cytoplasm] => 2 H+ [cytoplasm] + hyaluronan [extracellular] + 2 UDP [cytoplasm]
   Genes: (Has3) or (Has1) or (Has3) or (Has2)

Genes: Gusb, Has3, Has1, Has2, Hexa, Hexb